Pathway: Metabolic pathways - Prodigiosinella aquatilis (part 1 of 9)
KEGG pathway prod01100
Organism: Prodigiosinella aquatilis (Prokaryotes > Bacteria > Enterobacteria > Prodigiosinella)
Genes are placed on KEGG's reference pathway by orthology. The organism may not use every step.
Class: Pathway map

Fatty acid biosynthesis, elongation (module M00083, complete in this genome)
(1) Acetyl-[acyl-carrier protein] + Malonyl-[acyl-carrier protein] <=> Acetoacetyl-[acp]. Acetyl-[acyl-carrier protein] + Malonyl-[acyl-carrier protein] <=> Acetoacetyl-[acp] + CO2 + Acyl-carrier protein (R04355, EC 2.3.1.179, 2.3.1.41). Catalysed by 3-oxoacyl-[acyl-carrier-protein] synthase I: fabB (PCO85_15200); 3-oxoacyl-[acyl-carrier-protein] synthase II: fabF (PCO85_12690).
(2) Acetoacetyl-[acp] <=> (3R)-3-Hydroxybutanoyl-[acyl-carrier protein]. (3R)-3-Hydroxybutanoyl-[acyl-carrier protein] + NADP+ <=> Acetoacetyl-[acp] + NADPH + H+ (R04533, EC 1.1.1.100). Catalysed by 3-oxoacyl-[acyl-carrier protein] reductase: PCO85_07890, fabG (PCO85_12700).
(3) (3R)-3-Hydroxybutanoyl-[acyl-carrier protein] <=> But-2-enoyl-[acyl-carrier protein]. (3R)-3-Hydroxybutanoyl-[acyl-carrier protein] <=> But-2-enoyl-[acyl-carrier protein] + H2O (R04428, EC 4.2.1.59). Catalysed by 3-hydroxyacyl-[acyl-carrier protein] dehydratase / trans-2-decenoyl-[acyl-carrier protein] isomerase: fabA (PCO85_12825); 3-hydroxyacyl-[acyl-carrier-protein] dehydratase: fabZ (PCO85_06055).
(4) But-2-enoyl-[acyl-carrier protein] <=> Butyryl-[acp]. Butyryl-[acp] + NAD+ <=> But-2-enoyl-[acyl-carrier protein] + NADH + H+ (R04429, EC 1.3.1.9). Catalysed by enoyl-[acyl-carrier protein] reductase I: fabI (PCO85_12145). Alternatively: Butyryl-[acp] + NADP+ <=> But-2-enoyl-[acyl-carrier protein] + NADPH + H+ (R04430, EC 1.3.1.10). Catalysed by enoyl-[acyl-carrier protein] reductase I: fabI.
(5) Butyryl-[acp] + Malonyl-[acyl-carrier protein] <=> 3-Oxohexanoyl-[acp]. Butyryl-[acp] + Malonyl-[acyl-carrier protein] <=> 3-Oxohexanoyl-[acp] + CO2 + Acyl-carrier protein (R04952, EC 2.3.1.179, 2.3.1.41). Catalysed by 3-oxoacyl-[acyl-carrier-protein] synthase I: fabB; 3-oxoacyl-[acyl-carrier-protein] synthase II: fabF.
(6) 3-Oxohexanoyl-[acp] <=> (3R)-3-Hydroxyhexanoyl-[acyl-carrier protein]. (3R)-3-Hydroxyhexanoyl-[acyl-carrier protein] + NADP+ <=> 3-Oxohexanoyl-[acp] + NADPH + H+ (R04953, EC 1.1.1.100). Catalysed by 3-oxoacyl-[acyl-carrier protein] reductase: PCO85_07890, fabG.
(7) (3R)-3-Hydroxyhexanoyl-[acyl-carrier protein] <=> trans-Hex-2-enoyl-[acp]. (3R)-3-Hydroxyhexanoyl-[acyl-carrier protein] <=> trans-Hex-2-enoyl-[acp] + H2O (R04954, EC 4.2.1.59). Catalysed by 3-hydroxyacyl-[acyl-carrier protein] dehydratase / trans-2-decenoyl-[acyl-carrier protein] isomerase: fabA; 3-hydroxyacyl-[acyl-carrier-protein] dehydratase: fabZ.
(8) trans-Hex-2-enoyl-[acp] <=> Hexanoyl-[acp]. Hexanoyl-[acp] + NAD+ <=> trans-Hex-2-enoyl-[acp] + NADH + H+ (R04955, EC 1.3.1.9). Catalysed by enoyl-[acyl-carrier protein] reductase I: fabI. Alternatively: Hexanoyl-[acp] + NADP+ <=> trans-Hex-2-enoyl-[acp] + NADPH + H+ (R04956, EC 1.3.1.10). Catalysed by enoyl-[acyl-carrier protein] reductase I: fabI.
(9) Hexanoyl-[acp] + Malonyl-[acyl-carrier protein] <=> 3-Oxooctanoyl-[acp]. Hexanoyl-[acp] + Malonyl-[acyl-carrier protein] <=> 3-Oxooctanoyl-[acp] + CO2 + Acyl-carrier protein (R04957, EC 2.3.1.179, 2.3.1.41). Catalysed by 3-oxoacyl-[acyl-carrier-protein] synthase I: fabB; 3-oxoacyl-[acyl-carrier-protein] synthase II: fabF.
(10) 3-Oxooctanoyl-[acp] <=> (3R)-3-Hydroxyoctanoyl-[acyl-carrier protein]. (3R)-3-Hydroxyoctanoyl-[acyl-carrier protein] + NADP+ <=> 3-Oxooctanoyl-[acp] + NADPH + H+ (R04536, EC 1.1.1.100). Catalysed by 3-oxoacyl-[acyl-carrier protein] reductase: PCO85_07890, fabG.
(11) (3R)-3-Hydroxyoctanoyl-[acyl-carrier protein] <=> trans-Oct-2-enoyl-[acp]. (3R)-3-Hydroxyoctanoyl-[acyl-carrier protein] <=> trans-Oct-2-enoyl-[acp] + H2O (R04537, EC 4.2.1.59). Catalysed by 3-hydroxyacyl-[acyl-carrier protein] dehydratase / trans-2-decenoyl-[acyl-carrier protein] isomerase: fabA; 3-hydroxyacyl-[acyl-carrier-protein] dehydratase: fabZ.
(12) trans-Oct-2-enoyl-[acp] <=> Octanoyl-[acp]. Octanoyl-[acp] + NAD+ <=> trans-Oct-2-enoyl-[acp] + NADH + H+ (R04958, EC 1.3.1.9). Catalysed by enoyl-[acyl-carrier protein] reductase I: fabI. Alternatively: Octanoyl-[acp] + NADP+ <=> trans-Oct-2-enoyl-[acp] + NADPH + H+ (R04959, EC 1.3.1.10). Catalysed by enoyl-[acyl-carrier protein] reductase I: fabI.
(13) Octanoyl-[acp] + Malonyl-[acyl-carrier protein] <=> 3-Oxodecanoyl-[acp]. Octanoyl-[acp] + Malonyl-[acyl-carrier protein] <=> 3-Oxodecanoyl-[acp] + CO2 + Acyl-carrier protein (R04960, EC 2.3.1.179, 2.3.1.41). Catalysed by 3-oxoacyl-[acyl-carrier-protein] synthase I: fabB; 3-oxoacyl-[acyl-carrier-protein] synthase II: fabF.
(14) 3-Oxodecanoyl-[acp] <=> (3R)-3-Hydroxydecanoyl-[acyl-carrier protein]. (3R)-3-Hydroxydecanoyl-[acyl-carrier protein] + NADP+ <=> 3-Oxodecanoyl-[acp] + NADPH (R04534, EC 1.1.1.100). Catalysed by 3-oxoacyl-[acyl-carrier protein] reductase: PCO85_07890, fabG.
(15) (3R)-3-Hydroxydecanoyl-[acyl-carrier protein] <=> trans-Dec-2-enoyl-[acp]. (3R)-3-Hydroxydecanoyl-[acyl-carrier protein] <=> trans-Dec-2-enoyl-[acp] + H2O (R04535, EC 4.2.1.59). Catalysed by 3-hydroxyacyl-[acyl-carrier protein] dehydratase / trans-2-decenoyl-[acyl-carrier protein] isomerase: fabA; 3-hydroxyacyl-[acyl-carrier-protein] dehydratase: fabZ.
(16) trans-Dec-2-enoyl-[acp] <=> Decanoyl-[acp]. Decanoyl-[acp] + NAD+ <=> trans-Dec-2-enoyl-[acp] + NADH + H+ (R04961, EC 1.3.1.9). Catalysed by enoyl-[acyl-carrier protein] reductase I: fabI. Alternatively: Decanoyl-[acp] + NADP+ <=> trans-Dec-2-enoyl-[acp] + NADPH + H+ (R04962, EC 1.3.1.10). Catalysed by enoyl-[acyl-carrier protein] reductase I: fabI.
(17) Decanoyl-[acp] + Malonyl-[acyl-carrier protein] <=> 3-Oxododecanoyl-[acp]. Decanoyl-[acp] + Malonyl-[acyl-carrier protein] <=> 3-Oxododecanoyl-[acp] + CO2 + Acyl-carrier protein (R04963, EC 2.3.1.179, 2.3.1.41). Catalysed by 3-oxoacyl-[acyl-carrier-protein] synthase I: fabB; 3-oxoacyl-[acyl-carrier-protein] synthase II: fabF.
(18) 3-Oxododecanoyl-[acp] <=> (3R)-3-Hydroxydodecanoyl-[acyl-carrier protein]. (3R)-3-Hydroxydodecanoyl-[acyl-carrier protein] + NADP+ <=> 3-Oxododecanoyl-[acp] + NADPH + H+ (R04964, EC 1.1.1.100). Catalysed by 3-oxoacyl-[acyl-carrier protein] reductase: PCO85_07890, fabG.
(19) (3R)-3-Hydroxydodecanoyl-[acyl-carrier protein] <=> trans-Dodec-2-enoyl-[acp]. (3R)-3-Hydroxydodecanoyl-[acyl-carrier protein] <=> trans-Dodec-2-enoyl-[acp] + H2O (R04965, EC 4.2.1.59). Catalysed by 3-hydroxyacyl-[acyl-carrier protein] dehydratase / trans-2-decenoyl-[acyl-carrier protein] isomerase: fabA; 3-hydroxyacyl-[acyl-carrier-protein] dehydratase: fabZ.
(20) trans-Dodec-2-enoyl-[acp] <=> Dodecanoyl-[acyl-carrier protein]. Dodecanoyl-[acyl-carrier protein] + NAD+ <=> trans-Dodec-2-enoyl-[acp] + NADH + H+ (R04724, EC 1.3.1.9). Catalysed by enoyl-[acyl-carrier protein] reductase I: fabI. Alternatively: Dodecanoyl-[acyl-carrier protein] + NADP+ <=> trans-Dodec-2-enoyl-[acp] + NADPH + H+ (R04725, EC 1.3.1.10). Catalysed by enoyl-[acyl-carrier protein] reductase I: fabI.
(21) Dodecanoyl-[acyl-carrier protein] + Malonyl-[acyl-carrier protein] <=> 3-Oxotetradecanoyl-[acp]. Dodecanoyl-[acyl-carrier protein] + Malonyl-[acyl-carrier protein] <=> 3-Oxotetradecanoyl-[acp] + CO2 + Acyl-carrier protein (R04726, EC 2.3.1.179, 2.3.1.41). Catalysed by 3-oxoacyl-[acyl-carrier-protein] synthase I: fabB; 3-oxoacyl-[acyl-carrier-protein] synthase II: fabF.
(22) 3-Oxotetradecanoyl-[acp] <=> (3R)-3-Hydroxytetradecanoyl-[acyl-carrier protein]. (3R)-3-Hydroxytetradecanoyl-[acyl-carrier protein] + NADP+ <=> 3-Oxotetradecanoyl-[acp] + NADPH + H+ (R04566, EC 1.1.1.100). Catalysed by 3-oxoacyl-[acyl-carrier protein] reductase: PCO85_07890, fabG.
(23) (3R)-3-Hydroxytetradecanoyl-[acyl-carrier protein] <=> trans-Tetradec-2-enoyl-[acp]. (3R)-3-Hydroxytetradecanoyl-[acyl-carrier protein] <=> trans-Tetradec-2-enoyl-[acp] + H2O (R04568, EC 4.2.1.59). Catalysed by 3-hydroxyacyl-[acyl-carrier protein] dehydratase / trans-2-decenoyl-[acyl-carrier protein] isomerase: fabA; 3-hydroxyacyl-[acyl-carrier-protein] dehydratase: fabZ.
(24) trans-Tetradec-2-enoyl-[acp] <=> Tetradecanoyl-[acp]. Tetradecanoyl-[acp] + NAD+ <=> trans-Tetradec-2-enoyl-[acp] + NADH + H+ (R04966, EC 1.3.1.9). Catalysed by enoyl-[acyl-carrier protein] reductase I: fabI. Alternatively: Tetradecanoyl-[acp] + NADP+ <=> trans-Tetradec-2-enoyl-[acp] + NADPH + H+ (R04967, EC 1.3.1.10). Catalysed by enoyl-[acyl-carrier protein] reductase I: fabI.
(25) Tetradecanoyl-[acp] + Malonyl-[acyl-carrier protein] <=> 3-Oxohexadecanoyl-[acp]. Tetradecanoyl-[acp] + Malonyl-[acyl-carrier protein] <=> 3-Oxohexadecanoyl-[acp] + CO2 + Acyl-carrier protein (R04968, EC 2.3.1.179, 2.3.1.41). Catalysed by 3-oxoacyl-[acyl-carrier-protein] synthase I: fabB; 3-oxoacyl-[acyl-carrier-protein] synthase II: fabF.
(26) 3-Oxohexadecanoyl-[acp] <=> (3R)-3-Hydroxypalmitoyl-[acyl-carrier protein]. (3R)-3-Hydroxypalmitoyl-[acyl-carrier protein] + NADP+ <=> 3-Oxohexadecanoyl-[acp] + NADPH + H+ (R04543, EC 1.1.1.100). Catalysed by 3-oxoacyl-[acyl-carrier protein] reductase: PCO85_07890, fabG.
(27) (3R)-3-Hydroxypalmitoyl-[acyl-carrier protein] <=> trans-Hexadec-2-enoyl-[acp]. (3R)-3-Hydroxypalmitoyl-[acyl-carrier protein] <=> trans-Hexadec-2-enoyl-[acp] + H2O (R04544, EC 4.2.1.59). Catalysed by 3-hydroxyacyl-[acyl-carrier protein] dehydratase / trans-2-decenoyl-[acyl-carrier protein] isomerase: fabA; 3-hydroxyacyl-[acyl-carrier-protein] dehydratase: fabZ.
(28) trans-Hexadec-2-enoyl-[acp] <=> Hexadecanoyl-[acp]. Hexadecanoyl-[acp] + NAD+ <=> trans-Hexadec-2-enoyl-[acp] + NADH + H+ (R04969, EC 1.3.1.9). Catalysed by enoyl-[acyl-carrier protein] reductase I: fabI. Alternatively: Hexadecanoyl-[acp] + NADP+ <=> trans-Hexadec-2-enoyl-[acp] + NADPH + H+ (R04970, EC 1.3.1.10). Catalysed by enoyl-[acyl-carrier protein] reductase I: fabI.

beta-Oxidation (module M00087, complete in this genome)
(1) Palmitoyl-CoA <=> trans-Hexadec-2-enoyl-CoA. Palmitoyl-CoA + FAD <=> trans-Hexadec-2-enoyl-CoA + FADH2 (R01279, EC 1.3.99.-). Catalysed by acyl-CoA dehydrogenase: fadE (PCO85_17870).
(2) trans-Hexadec-2-enoyl-CoA <=> (S)-3-Hydroxyhexadecanoyl-CoA. (S)-3-Hydroxyhexadecanoyl-CoA <=> trans-Hexadec-2-enoyl-CoA + H2O (R04738, EC 4.2.1.17). Catalysed by 3-hydroxyacyl-CoA dehydrogenase / enoyl-CoA hydratase / 3-hydroxybutyryl-CoA epimerase: fadJ (PCO85_15250); 3-hydroxyacyl-CoA dehydrogenase / enoyl-CoA hydratase / 3-hydroxybutyryl-CoA epimerase / enoyl-CoA isomerase: fadB (PCO85_01270).
(3) (S)-3-Hydroxyhexadecanoyl-CoA <=> 3-Oxopalmitoyl-CoA. (S)-3-Hydroxyhexadecanoyl-CoA + NAD+ <=> 3-Oxopalmitoyl-CoA + NADH + H+ (R04737, EC 1.1.1.35). Catalysed by 3-hydroxyacyl-CoA dehydrogenase / enoyl-CoA hydratase / 3-hydroxybutyryl-CoA epimerase: fadJ; 3-hydroxyacyl-CoA dehydrogenase / enoyl-CoA hydratase / 3-hydroxybutyryl-CoA epimerase / enoyl-CoA isomerase: fadB.
(4) 3-Oxopalmitoyl-CoA <=> Tetradecanoyl-CoA + Acetyl-CoA. Tetradecanoyl-CoA + Acetyl-CoA <=> CoA + 3-Oxopalmitoyl-CoA (R03991, EC 2.3.1.16). Catalysed by acetyl-CoA acyltransferase: fadA (PCO85_01265), fadI (PCO85_15255).
(5) Tetradecanoyl-CoA <=> trans-Tetradec-2-enoyl-CoA. Tetradecanoyl-CoA + FAD <=> trans-Tetradec-2-enoyl-CoA + FADH2 (R03990, EC 1.3.99.-). Catalysed by acyl-CoA dehydrogenase: fadE.
(6) trans-Tetradec-2-enoyl-CoA <=> (S)-3-Hydroxytetradecanoyl-CoA. (S)-3-Hydroxytetradecanoyl-CoA <=> trans-Tetradec-2-enoyl-CoA + H2O (R04740, EC 4.2.1.17). Catalysed by 3-hydroxyacyl-CoA dehydrogenase / enoyl-CoA hydratase / 3-hydroxybutyryl-CoA epimerase: fadJ; 3-hydroxyacyl-CoA dehydrogenase / enoyl-CoA hydratase / 3-hydroxybutyryl-CoA epimerase / enoyl-CoA isomerase: fadB.
(7) (S)-3-Hydroxytetradecanoyl-CoA <=> 3-Oxotetradecanoyl-CoA. (S)-3-Hydroxytetradecanoyl-CoA + NAD+ <=> 3-Oxotetradecanoyl-CoA + NADH (R04739, EC 1.1.1.35). Catalysed by 3-hydroxyacyl-CoA dehydrogenase / enoyl-CoA hydratase / 3-hydroxybutyryl-CoA epimerase: fadJ; 3-hydroxyacyl-CoA dehydrogenase / enoyl-CoA hydratase / 3-hydroxybutyryl-CoA epimerase / enoyl-CoA isomerase: fadB.
(8) 3-Oxotetradecanoyl-CoA <=> Lauroyl-CoA + Acetyl-CoA. Lauroyl-CoA + Acetyl-CoA <=> CoA + 3-Oxotetradecanoyl-CoA (R03858, EC 2.3.1.16). Catalysed by acetyl-CoA acyltransferase: fadA, fadI.
(9) Lauroyl-CoA <=> 2-trans-Dodecenoyl-CoA. Lauroyl-CoA + FAD <=> 2-trans-Dodecenoyl-CoA + FADH2 (R03857, EC 1.3.99.-). Catalysed by acyl-CoA dehydrogenase: fadE.
(10) 2-trans-Dodecenoyl-CoA <=> (S)-3-Hydroxydodecanoyl-CoA. (S)-3-Hydroxydodecanoyl-CoA <=> 2-trans-Dodecenoyl-CoA + H2O (R04170, EC 4.2.1.17). Catalysed by 3-hydroxyacyl-CoA dehydrogenase / enoyl-CoA hydratase / 3-hydroxybutyryl-CoA epimerase: fadJ; 3-hydroxyacyl-CoA dehydrogenase / enoyl-CoA hydratase / 3-hydroxybutyryl-CoA epimerase / enoyl-CoA isomerase: fadB.
(11) (S)-3-Hydroxydodecanoyl-CoA <=> 3-Oxododecanoyl-CoA. (S)-3-Hydroxydodecanoyl-CoA + NAD+ <=> 3-Oxododecanoyl-CoA + NADH + H+ (R04741, EC 1.1.1.35). Catalysed by 3-hydroxyacyl-CoA dehydrogenase / enoyl-CoA hydratase / 3-hydroxybutyryl-CoA epimerase: fadJ; 3-hydroxyacyl-CoA dehydrogenase / enoyl-CoA hydratase / 3-hydroxybutyryl-CoA epimerase / enoyl-CoA isomerase: fadB.
(12) 3-Oxododecanoyl-CoA <=> Decanoyl-CoA + Acetyl-CoA. Decanoyl-CoA + Acetyl-CoA <=> CoA + 3-Oxododecanoyl-CoA (R04742, EC 2.3.1.16). Catalysed by acetyl-CoA acyltransferase: fadA, fadI.
(13) Decanoyl-CoA <=> trans-Dec-2-enoyl-CoA. Decanoyl-CoA + FAD <=> trans-Dec-2-enoyl-CoA + FADH2 (R04754, EC 1.3.99.-). Catalysed by acyl-CoA dehydrogenase: fadE.
(14) trans-Dec-2-enoyl-CoA <=> (S)-Hydroxydecanoyl-CoA. (S)-Hydroxydecanoyl-CoA <=> trans-Dec-2-enoyl-CoA + H2O (R04744, EC 4.2.1.17). Catalysed by 3-hydroxyacyl-CoA dehydrogenase / enoyl-CoA hydratase / 3-hydroxybutyryl-CoA epimerase: fadJ; 3-hydroxyacyl-CoA dehydrogenase / enoyl-CoA hydratase / 3-hydroxybutyryl-CoA epimerase / enoyl-CoA isomerase: fadB.
(15) (S)-Hydroxydecanoyl-CoA <=> 3-Oxodecanoyl-CoA. Reaction R04743. No gene is listed for this step.
(16) 3-Oxodecanoyl-CoA <=> Octanoyl-CoA + Acetyl-CoA. Octanoyl-CoA + Acetyl-CoA <=> CoA + 3-Oxodecanoyl-CoA (R03778, EC 2.3.1.16). Catalysed by acetyl-CoA acyltransferase: fadA, fadI.
(17) Octanoyl-CoA <=> trans-Oct-2-enoyl-CoA. Octanoyl-CoA + FAD <=> trans-Oct-2-enoyl-CoA + FADH2 (R03777, EC 1.3.99.-). Catalysed by acyl-CoA dehydrogenase: fadE.
(18) trans-Oct-2-enoyl-CoA <=> (S)-3-Hydroxyoctanoyl-CoA. (S)-3-Hydroxyoctanoyl-CoA <=> trans-Oct-2-enoyl-CoA + H2O (R04746, EC 4.2.1.17). Catalysed by 3-hydroxyacyl-CoA dehydrogenase / enoyl-CoA hydratase / 3-hydroxybutyryl-CoA epimerase: fadJ; 3-hydroxyacyl-CoA dehydrogenase / enoyl-CoA hydratase / 3-hydroxybutyryl-CoA epimerase / enoyl-CoA isomerase: fadB.
(19) (S)-3-Hydroxyoctanoyl-CoA <=> 3-Oxooctanoyl-CoA. (S)-3-Hydroxyoctanoyl-CoA + NAD+ <=> 3-Oxooctanoyl-CoA + NADH + H+ (R04745, EC 1.1.1.35). Catalysed by 3-hydroxyacyl-CoA dehydrogenase / enoyl-CoA hydratase / 3-hydroxybutyryl-CoA epimerase: fadJ; 3-hydroxyacyl-CoA dehydrogenase / enoyl-CoA hydratase / 3-hydroxybutyryl-CoA epimerase / enoyl-CoA isomerase: fadB.
(20) 3-Oxooctanoyl-CoA <=> Hexanoyl-CoA + Acetyl-CoA. Hexanoyl-CoA + Acetyl-CoA <=> CoA + 3-Oxooctanoyl-CoA (R04747, EC 2.3.1.16). Catalysed by acetyl-CoA acyltransferase: fadA, fadI.
(21) Hexanoyl-CoA <=> trans-Hex-2-enoyl-CoA. Hexanoyl-CoA + FAD <=> trans-Hex-2-enoyl-CoA + FADH2 (R04751, EC 1.3.99.-). Catalysed by acyl-CoA dehydrogenase: fadE.
(22) trans-Hex-2-enoyl-CoA <=> (S)-Hydroxyhexanoyl-CoA. (S)-Hydroxyhexanoyl-CoA <=> trans-Hex-2-enoyl-CoA + H2O (R04749, EC 4.2.1.17). Catalysed by 3-hydroxyacyl-CoA dehydrogenase / enoyl-CoA hydratase / 3-hydroxybutyryl-CoA epimerase: fadJ; 3-hydroxyacyl-CoA dehydrogenase / enoyl-CoA hydratase / 3-hydroxybutyryl-CoA epimerase / enoyl-CoA isomerase: fadB.
(23) (S)-Hydroxyhexanoyl-CoA <=> 3-Oxohexanoyl-CoA. (S)-Hydroxyhexanoyl-CoA + NAD+ <=> 3-Oxohexanoyl-CoA + NADH + H+ (R04748, EC 1.1.1.35). Catalysed by 3-hydroxyacyl-CoA dehydrogenase / enoyl-CoA hydratase / 3-hydroxybutyryl-CoA epimerase: fadJ; 3-hydroxyacyl-CoA dehydrogenase / enoyl-CoA hydratase / 3-hydroxybutyryl-CoA epimerase / enoyl-CoA isomerase: fadB.
(24) 3-Oxohexanoyl-CoA <=> Butanoyl-CoA + Acetyl-CoA. Acetyl-CoA + Butanoyl-CoA <=> CoA + 3-Oxohexanoyl-CoA (R01177, EC 2.3.1.16, 2.3.1.9). Catalysed by acetyl-CoA C-acetyltransferase: PCO85_06945; acetyl-CoA acyltransferase: fadA, fadI.
(25) Butanoyl-CoA <=> Crotonoyl-CoA. Butanoyl-CoA + FAD <=> FADH2 + Crotonoyl-CoA (R01175, EC 1.3.99.-). Catalysed by acyl-CoA dehydrogenase: fadE.
(26) Crotonoyl-CoA <=> (S)-3-Hydroxybutanoyl-CoA. (S)-3-Hydroxybutanoyl-CoA <=> Crotonoyl-CoA + H2O (R03026, EC 4.2.1.17). Catalysed by 3-hydroxyacyl-CoA dehydrogenase / enoyl-CoA hydratase / 3-hydroxybutyryl-CoA epimerase: fadJ; 3-hydroxyacyl-CoA dehydrogenase / enoyl-CoA hydratase / 3-hydroxybutyryl-CoA epimerase / enoyl-CoA isomerase: fadB.
(27) (S)-3-Hydroxybutanoyl-CoA <=> Acetoacetyl-CoA. (S)-3-Hydroxybutanoyl-CoA + NAD+ <=> Acetoacetyl-CoA + NADH + H+ (R01975, EC 1.1.1.35). Catalysed by 3-hydroxyacyl-CoA dehydrogenase / enoyl-CoA hydratase / 3-hydroxybutyryl-CoA epimerase: fadJ; 3-hydroxyacyl-CoA dehydrogenase / enoyl-CoA hydratase / 3-hydroxybutyryl-CoA epimerase / enoyl-CoA isomerase: fadB.
(28) Acetoacetyl-CoA <=> Acetyl-CoA. 2 Acetyl-CoA <=> CoA + Acetoacetyl-CoA (R00238, EC 2.3.1.16, 2.3.1.9). Catalysed by acetyl-CoA C-acetyltransferase: PCO85_06945; acetyl-CoA acyltransferase: fadA, fadI.

Tetrahydrofolate biosynthesis, GTP => THF (module M00126, complete in this genome)
(1) GTP <=> Formamidopyrimidine nucleoside triphosphate. GTP + H2O <=> Formamidopyrimidine nucleoside triphosphate (R00428, EC 3.5.4.16). Catalysed by GTP cyclohydrolase IA: folE (PCO85_08890); GTP cyclohydrolase IB: folE2 (PCO85_13985).
(2) Formamidopyrimidine nucleoside triphosphate <=> 2,5-Diaminopyrimidine nucleoside triphosphate. Formamidopyrimidine nucleoside triphosphate + H2O <=> 2,5-Diaminopyrimidine nucleoside triphosphate + Formate (R05046, EC 3.5.4.16). Catalysed by GTP cyclohydrolase IA: folE; GTP cyclohydrolase IB: folE2.
(3) 2,5-Diaminopyrimidine nucleoside triphosphate <=> 2,5-Diamino-6-(5'-triphosphoryl-3',4'-trihydroxy-2'-oxopentyl)-amino-4-oxopyrimidine (R05048, EC 3.5.4.16). Catalysed by GTP cyclohydrolase IA: folE; GTP cyclohydrolase IB: folE2.
(4) 2,5-Diamino-6-(5'-triphosphoryl-3',4'-trihydroxy-2'-oxopentyl)-amino-4-oxopyrimidine <=> 7,8-Dihydroneopterin 3'-triphosphate. 7,8-Dihydroneopterin 3'-triphosphate + H2O <=> 2,5-Diamino-6-(5'-triphosphoryl-3',4'-trihydroxy-2'-oxopentyl)-amino-4-oxopyrimidine (R04639, EC 3.5.4.16). Catalysed by GTP cyclohydrolase IA: folE; GTP cyclohydrolase IB: folE2.
(5) 7,8-Dihydroneopterin 3'-triphosphate <=> Dihydroneopterin phosphate. 7,8-Dihydroneopterin 3'-triphosphate + H2O <=> Dihydroneopterin phosphate + Diphosphate (R04638, EC 3.6.1.67). Catalysed by dihydroneopterin triphosphate diphosphatase: nudB (PCO85_09735).
(6) Dihydroneopterin phosphate <=> 7,8-Dihydroneopterin. Reaction R04621. No gene is listed for this step.
(7) 7,8-Dihydroneopterin <=> 6-(Hydroxymethyl)-7,8-dihydropterin. 7,8-Dihydroneopterin <=> Glycolaldehyde + 6-(Hydroxymethyl)-7,8-dihydropterin (R03504, EC 4.1.2.25). Catalysed by 7,8-dihydroneopterin aldolase/epimerase/oxygenase: folB (PCO85_18345).
(8) 6-(Hydroxymethyl)-7,8-dihydropterin <=> 6-Hydroxymethyl-7,8-dihydropterin diphosphate. ATP + 6-(Hydroxymethyl)-7,8-dihydropterin <=> AMP + 6-Hydroxymethyl-7,8-dihydropterin diphosphate (R03503, EC 2.7.6.3). Catalysed by 2-amino-4-hydroxy-6-hydroxymethyldihydropteridine diphosphokinase: folK (PCO85_16975).
(9) From the product of step 7: 6-(Hydroxymethyl)-7,8-dihydropterin <=> Dihydropteroate. 6-(Hydroxymethyl)-7,8-dihydropterin + 4-Aminobenzoate <=> Dihydropteroate + H2O (R03066, EC 2.5.1.15). Catalysed by dihydropteroate synthase: folP (PCO85_03350).
(10) From the product of step 8: 6-Hydroxymethyl-7,8-dihydropterin diphosphate <=> Dihydropteroate. 6-Hydroxymethyl-7,8-dihydropterin diphosphate + 4-Aminobenzoate <=> Diphosphate + Dihydropteroate (R03067, EC 2.5.1.15). Catalysed by dihydropteroate synthase: folP.
(11) Dihydropteroate <=> Dihydrofolate. ATP + Dihydropteroate + L-Glutamate <=> ADP + Orthophosphate + Dihydrofolate (R02237, EC 6.3.2.12, 6.3.2.17). Catalysed by dihydrofolate synthase / folylpolyglutamate synthase: folC (PCO85_15140).
(12) Dihydrofolate <=> Tetrahydrofolate. Tetrahydrofolate + NAD+ <=> Dihydrofolate + NADH + H+ (R00936, EC 1.5.1.3). Catalysed by dihydrofolate reductase: folA (PCO85_19615); dihydromonapterin reductase / dihydrofolate reductase: folM (PCO85_11955). Alternatively: Tetrahydrofolate + NADP+ <=> Dihydrofolate + NADPH + H+ (R00939, EC 1.5.1.3). Catalysed by dihydrofolate reductase: folA; dihydromonapterin reductase / dihydrofolate reductase: folM.

De novo purine biosynthesis, PRPP + glutamine => IMP (module M00048, complete in this genome)
(1) 5-Phospho-alpha-D-ribose 1-diphosphate + L-Glutamine <=> 5-Phosphoribosylamine. 5-Phosphoribosylamine + Diphosphate + L-Glutamate <=> L-Glutamine + 5-Phospho-alpha-D-ribose 1-diphosphate + H2O (R01072, EC 2.4.2.14). Catalysed by amidophosphoribosyltransferase: purF (PCO85_15125).
(2) 5-Phosphoribosylamine <=> 5'-Phosphoribosylglycinamide. ATP + 5-Phosphoribosylamine + Glycine <=> ADP + Orthophosphate + 5'-Phosphoribosylglycinamide (R04144, EC 6.3.4.13). Catalysed by phosphoribosylamine---glycine ligase: purD (PCO85_01480).
(3) 5'-Phosphoribosylglycinamide <=> 5'-Phosphoribosyl-N-formylglycinamide. 10-Formyltetrahydrofolate + 5'-Phosphoribosylglycinamide <=> Tetrahydrofolate + 5'-Phosphoribosyl-N-formylglycinamide (R04325, EC 2.1.2.2). Catalysed by phosphoribosylglycinamide formyltransferase 1: purN (PCO85_06870). Alternatively: Formate + ATP + 5'-Phosphoribosylglycinamide <=> ADP + Orthophosphate + 5'-Phosphoribosyl-N-formylglycinamide (R06974, EC 6.3.1.21). Catalysed by phosphoribosylglycinamide formyltransferase 2: purT (PCO85_09810).
(4) 5'-Phosphoribosyl-N-formylglycinamide <=> 2-(Formamido)-N1-(5'-phosphoribosyl)acetamidine. ATP + 5'-Phosphoribosyl-N-formylglycinamide + L-Glutamine + H2O <=> ADP + Orthophosphate + 2-(Formamido)-N1-(5'-phosphoribosyl)acetamidine + L-Glutamate (R04463, EC 6.3.5.3). Catalysed by phosphoribosylformylglycinamidine synthase: purL (PCO85_16625).
(5) 2-(Formamido)-N1-(5'-phosphoribosyl)acetamidine <=> Aminoimidazole ribotide. ATP + 2-(Formamido)-N1-(5'-phosphoribosyl)acetamidine <=> ADP + Orthophosphate + Aminoimidazole ribotide (R04208, EC 6.3.3.1). Catalysed by phosphoribosylformylglycinamidine cyclo-ligase: purM (PCO85_06875).
(6) Aminoimidazole ribotide <=> 5-Carboxyamino-1-(5-phospho-D-ribosyl)imidazole. ATP + Aminoimidazole ribotide + HCO3- <=> ADP + Orthophosphate + 5-Carboxyamino-1-(5-phospho-D-ribosyl)imidazole (R07404, EC 6.3.4.18). Catalysed by 5-(carboxyamino)imidazole ribonucleotide synthase: purK (PCO85_15820).
(7) 5-Carboxyamino-1-(5-phospho-D-ribosyl)imidazole <=> 1-(5-Phospho-D-ribosyl)-5-amino-4-imidazolecarboxylate (R07405, EC 5.4.99.18). Catalysed by 5-(carboxyamino)imidazole ribonucleotide mutase: purE (PCO85_15815).
(8) 1-(5-Phospho-D-ribosyl)-5-amino-4-imidazolecarboxylate <=> 1-(5'-Phosphoribosyl)-5-amino-4-(N-succinocarboxamide)-imidazole. ATP + 1-(5-Phospho-D-ribosyl)-5-amino-4-imidazolecarboxylate + L-Aspartate <=> ADP + Orthophosphate + 1-(5'-Phosphoribosyl)-5-amino-4-(N-succinocarboxamide)-imidazole (R04591, EC 6.3.2.6). Catalysed by phosphoribosylaminoimidazole-succinocarboxamide synthase: PCO85_06925.
(9) 1-(5'-Phosphoribosyl)-5-amino-4-(N-succinocarboxamide)-imidazole <=> 1-(5'-Phosphoribosyl)-5-amino-4-imidazolecarboxamide. 1-(5'-Phosphoribosyl)-5-amino-4-(N-succinocarboxamide)-imidazole <=> Fumarate + 1-(5'-Phosphoribosyl)-5-amino-4-imidazolecarboxamide (R04559, EC 4.3.2.2). Catalysed by adenylosuccinate lyase: purB (PCO85_10205).
(10) 1-(5'-Phosphoribosyl)-5-amino-4-imidazolecarboxamide <=> 1-(5'-Phosphoribosyl)-5-formamido-4-imidazolecarboxamide. 10-Formyltetrahydrofolate + 1-(5'-Phosphoribosyl)-5-amino-4-imidazolecarboxamide <=> Tetrahydrofolate + 1-(5'-Phosphoribosyl)-5-formamido-4-imidazolecarboxamide (R04560, EC 2.1.2.3). Catalysed by phosphoribosylaminoimidazolecarboxamide formyltransferase / IMP cyclohydrolase: purH (PCO85_01485).
(11) 1-(5'-Phosphoribosyl)-5-formamido-4-imidazolecarboxamide <=> IMP. IMP + H2O <=> 1-(5'-Phosphoribosyl)-5-formamido-4-imidazolecarboxamide (R01127, EC 3.5.4.10). Catalysed by phosphoribosylaminoimidazolecarboxamide formyltransferase / IMP cyclohydrolase: purH.

Pentose phosphate pathway (Pentose phosphate cycle) (module M00004, complete in this genome)
(1) beta-D-Glucose 6-phosphate <=> D-Glucono-1,5-lactone 6-phosphate. beta-D-Glucose 6-phosphate + NADP+ <=> D-Glucono-1,5-lactone 6-phosphate + NADPH + H+ (R02736, EC 1.1.1.363, 1.1.1.49). Catalysed by glucose-6-phosphate 1-dehydrogenase: zwf (PCO85_09800). Alternatively: beta-D-Glucose 6-phosphate + NAD+ <=> D-Glucono-1,5-lactone 6-phosphate + NADH + H+ (R10907, EC 1.1.1.363). Catalysed by glucose-6-phosphate 1-dehydrogenase: zwf.
(2) D-Glucono-1,5-lactone 6-phosphate <=> 6-Phospho-D-gluconate. D-Glucono-1,5-lactone 6-phosphate + H2O <=> 6-Phospho-D-gluconate (R02035, EC 3.1.1.31). Catalysed by 6-phosphogluconolactonase: pgl (PCO85_07525).
(3) 6-Phospho-D-gluconate <=> D-Ribulose 5-phosphate. 6-Phospho-D-gluconate + NADP+ <=> D-Ribulose 5-phosphate + CO2 + NADPH + H+ (R01528, EC 1.1.1.44). Catalysed by 6-phosphogluconate dehydrogenase: gndA (PCO85_07580). Alternatively: 6-Phospho-D-gluconate + NAD+ <=> D-Ribulose 5-phosphate + CO2 + NADH + H+ (R10221, EC 1.1.1.343). Catalysed by 6-phosphogluconate dehydrogenase: gndA.
(4) D-Ribulose 5-phosphate <=> D-Xylulose 5-phosphate (R01529, EC 5.1.3.1). Catalysed by ribulose-phosphate 3-epimerase: rpe (PCO85_01880).
(5) From the product of step 3: D-Ribulose 5-phosphate <=> D-Ribose 5-phosphate. D-Ribose 5-phosphate <=> D-Ribulose 5-phosphate (R01056, EC 5.3.1.6). Catalysed by ribose 5-phosphate isomerase A: rpiA (PCO85_19800); ribose 5-phosphate isomerase B: rpiB (PCO85_14820).
(6) D-Ribose 5-phosphate + D-Xylulose 5-phosphate <=> Sedoheptulose 7-phosphate + D-Glyceraldehyde 3-phosphate. Sedoheptulose 7-phosphate + D-Glyceraldehyde 3-phosphate <=> D-Ribose 5-phosphate + D-Xylulose 5-phosphate (R01641, EC 2.2.1.1). Catalysed by transketolase: tkt (PCO85_19870).
(7) Sedoheptulose 7-phosphate + D-Glyceraldehyde 3-phosphate <=> D-Erythrose 4-phosphate + D-Fructose 6-phosphate (R08575, EC 2.2.1.2). Catalysed by transaldolase: tal (PCO85_04395), tal (PCO85_19720).
(8) D-Erythrose 4-phosphate + D-Xylulose 5-phosphate <=> D-Fructose 6-phosphate + D-Glyceraldehyde 3-phosphate. D-Fructose 6-phosphate + D-Glyceraldehyde 3-phosphate <=> D-Erythrose 4-phosphate + D-Xylulose 5-phosphate (R01067, EC 2.2.1.1). Catalysed by transketolase: tkt.
(9) D-Fructose 6-phosphate <=> alpha-D-Glucose 6-phosphate. alpha-D-Glucose 6-phosphate <=> D-Fructose 6-phosphate (R13199, EC 5.3.1.9). Catalysed by glucose-6-phosphate isomerase: pgi (PCO85_19925).
(10) alpha-D-Glucose 6-phosphate <=> beta-D-Glucose 6-phosphate (R02739, EC 5.1.3.15, 5.3.1.9). Catalysed by glucose-6-phosphate 1-epimerase: PCO85_10565; glucose-6-phosphate isomerase: pgi.

Citrate cycle (TCA cycle, Krebs cycle) (module M00009, complete in this genome)
(1) Acetyl-CoA + Oxaloacetate <=> Citrate. Citrate + CoA <=> Acetyl-CoA + H2O + Oxaloacetate (R00351, EC 2.3.3.1). Catalysed by citrate synthase: PCO85_07320, PCO85_15620.
(2) Citrate <=> Isocitrate. Citrate <=> cis-Aconitate + H2O (R01325, EC 4.2.1.3). Catalysed by aconitate hydratase: acnA (PCO85_12210); aconitate hydratase 2 / 2-methylisocitrate dehydratase: acnB (PCO85_13170), acnB (PCO85_19240). Then: Isocitrate <=> cis-Aconitate + H2O (R01900, EC 4.2.1.3). Catalysed by aconitate hydratase: acnA; aconitate hydratase 2 / 2-methylisocitrate dehydratase: acnB. Alternatively: Citrate <=> Isocitrate (R01324, EC 4.2.1.3). Catalysed by aconitate hydratase: acnA; aconitate hydratase 2 / 2-methylisocitrate dehydratase: acnB.
(3) Isocitrate <=> 2-Oxoglutarate. Isocitrate + NADP+ <=> Oxalosuccinate + NADPH + H+ (R01899, EC 1.1.1.42). Catalysed by isocitrate dehydrogenase: icd (PCO85_10235). Then: Oxalosuccinate <=> 2-Oxoglutarate + CO2 (R00268, EC 1.1.1.42). Catalysed by isocitrate dehydrogenase: icd. Alternatively: Isocitrate + NADP+ <=> 2-Oxoglutarate + CO2 + NADPH + H+ (R00267, EC 1.1.1.42). Catalysed by isocitrate dehydrogenase: icd.
(4) 2-Oxoglutarate + Enzyme N6-(lipoyl)lysine => [Dihydrolipoyllysine-residue succinyltransferase] S-succinyldihydrolipoyllysine. 2-Oxoglutarate + Thiamin diphosphate <=> 3-Carboxy-1-hydroxypropyl-ThPP + CO2 (R00621, EC 1.2.4.2). Catalysed by 2-oxoglutarate dehydrogenase E1 component: sucA (PCO85_07345). Then: 3-Carboxy-1-hydroxypropyl-ThPP + Enzyme N6-(lipoyl)lysine <=> [Dihydrolipoyllysine-residue succinyltransferase] S-succinyldihydrolipoyllysine + Thiamin diphosphate (R03316, EC 1.2.4.2). Catalysed by 2-oxoglutarate dehydrogenase E1 component: sucA. Alternatively: 2-Oxoglutarate + Enzyme N6-(lipoyl)lysine <=> [Dihydrolipoyllysine-residue succinyltransferase] S-succinyldihydrolipoyllysine + CO2 (R01700, EC 1.2.4.2). Catalysed by 2-oxoglutarate dehydrogenase E1 component: sucA.
(5) [Dihydrolipoyllysine-residue succinyltransferase] S-succinyldihydrolipoyllysine => Succinyl-CoA + Enzyme N6-(dihydrolipoyl)lysine. Succinyl-CoA + Enzyme N6-(dihydrolipoyl)lysine <=> CoA + [Dihydrolipoyllysine-residue succinyltransferase] S-succinyldihydrolipoyllysine (R02570, EC 2.3.1.61). Catalysed by 2-oxoglutarate dehydrogenase E2 component (dihydrolipoamide succinyltransferase): odhB (PCO85_07350).
(6) Enzyme N6-(dihydrolipoyl)lysine <=> Enzyme N6-(lipoyl)lysine. Enzyme N6-(dihydrolipoyl)lysine + NAD+ <=> Enzyme N6-(lipoyl)lysine + NADH + H+ (R07618, EC 1.8.1.4). Catalysed by dihydrolipoyl dehydrogenase: lpdA (PCO85_19250).
(7) Succinyl-CoA <=> Succinate. ATP + Succinate + CoA <=> ADP + Orthophosphate + Succinyl-CoA (R00405, EC 6.2.1.5). Catalysed by succinyl-CoA synthetase alpha subunit: sucD (PCO85_07360); succinyl-CoA synthetase beta subunit: sucC (PCO85_07355).
